Glycine, serine, alanine, and threonine metabolism in Escherichia coli BCE034 MS 14
Subsystem of AGORA2 Escherichia coli BCE034 MS 14, a genome-scale metabolic model of Escherichia coli BCE034 MS 14, version 2.01. It holds 22 reactions and 42 genes.

reaction | equation | compartment | EC | gene rule | PMID
AACTOOR: Aminoacetone:Oxygen Oxidoreductase (Deaminating) (Flavin-Containing) | ammonioacetone + Water + O2 → Hydrogen peroxide + methylglyoxal + Ammonium | cytosol | 1.4.3.21, 1.4.3.4, 1.4.3.6 | ECBCE034MS14_RS15785 | -
ASPKi: aspartate kinase, irreversible | L-aspartate + ATP → 4-Phospho-L-aspartate + ADP | cytosol | - | 1116118.3.4803.peg or 1116118.3.4884.peg or 1116118.3.5366.peg | -
ASAD: aspartate-semialdehyde dehydrogenase | L-Aspartate 4-semialdehyde + Nicotinamide adenine dinucleotide phosphate + hydrogenphosphate ⇌ 4-Phospho-L-aspartate + proton + Nicotinamide adenine dinucleotide phosphate - reduced | cytosol | 1.2.1.11 | 1116118.3.2881_2.peg or 1116118.3.4192_2.peg | -
CHOLD: choline dehydrogenase | Choline + Nicotinamide adenine dinucleotide → betaine aldehyde + proton + Nicotinamide adenine dinucleotide - reduced | cytosol | 1.1.1.-, 1.1.1.1 | (WP_001159109.1 or ECBCE034MS14_RS22205) or (WP_001349988.1 or ECBCE034MS14_RS17030 or WP_000737340.1 or WP_001443420.1 or ECBCE034MS14_RS22120 or ECBCE034MS14_RS15620 or ECBCE034MS14_RS00885 or ECBCE034MS14_RS04520) | -
BETALDHx: betaine-aldehyde dehydrogenase | betaine aldehyde + Water + Nicotinamide adenine dinucleotide → glycine betaine + 2 proton + Nicotinamide adenine dinucleotide - reduced | cytosol | 1.2.1.8 | ECBCE034MS14_RS22200 | -
BETALDHy: betaine-aldehyde dehydrogenase | betaine aldehyde + Water + Nicotinamide adenine dinucleotide phosphate → glycine betaine + 2 proton + Nicotinamide adenine dinucleotide phosphate - reduced | cytosol | 1.2.1.8 | ECBCE034MS14_RS22200 | -
HSDx: homoserine dehydrogenase (NADH) | L-homoserine + Nicotinamide adenine dinucleotide ⇌ L-Aspartate 4-semialdehyde + proton + Nicotinamide adenine dinucleotide - reduced | cytosol | 1.1.1.3 | 1116118.3.4803_1.peg or 1116118.3.5366_1.peg | -
HSDy: homoserine dehydrogenase (NADPH) | L-homoserine + Nicotinamide adenine dinucleotide phosphate ⇌ L-Aspartate 4-semialdehyde + proton + Nicotinamide adenine dinucleotide phosphate - reduced | cytosol | 1.1.1.3 | 1116118.3.4803.peg or 1116118.3.5366.peg | -
HSK: homoserine kinase | ATP + L-homoserine → ADP + proton + O-phosphonato-L-homoserine(2-) | cytosol | 2.7.1.39 | 1116118.3.5367_6.peg | -
THRS: Threonine Synthase | Water + O-phosphonato-L-homoserine(2-) → hydrogenphosphate + L-threonine | cytosol | 4.2.3.1 | 1116118.3.5368.peg | -
THRAi: Threonine aldolase | L-threonine → Acetaldehyde + Glycine | cytosol | - | 1116118.3.1194.peg | -
GCCa: glycine-cleavage complex | Glycine + proton + Lipoylprotein → S-Aminomethyldihydrolipoylprotein + Carbon dioxide | cytosol | 1.4.4.2 | ECBCE034MS14_RS07845 | -
GCCb: glycine cleavage complex | S-Aminomethyldihydrolipoylprotein + 5,6,7,8-Tetrahydrofolate → Dihydrolipolprotein + 5,10-Methylenetetrahydrofolate + Ammonium | cytosol | 2.1.2.10 | (ECBCE034MS14_RS07840 and ECBCE034MS14_RS07835) or (WP_001028614.1 or ECBCE034MS14_RS10670) | -
GCCc: glycine-cleavage complex | Dihydrolipolprotein + Nicotinamide adenine dinucleotide → proton + Lipoylprotein + Nicotinamide adenine dinucleotide - reduced | cytosol | 1.8.1.4 | ECBCE034MS14_RS23175 or (ECBCE034MS14_RS07845 and ECBCE034MS14_RS07840) or unknown genes and ECBCE034MS14_RS07840) | -
GHMT2r: Glycine Hydroxymethyltransferase, Reversible | L-serine + 5,6,7,8-Tetrahydrofolate ⇌ Glycine + Water + 5,10-Methylenetetrahydrofolate | cytosol | 2.1.2.1 | 1116118.3.3172.peg | -
GLYAT: glycine C-acetyltransferase | Acetyl-CoA + Glycine ⇌ L-2-amino-3-oxobutanoic acid + Coenzyme A | cytosol | 2.3.1.29 | 1116118.3.3784_5.peg or 1116118.3.4430_4.peg | -
THRD: L-threonine dehydrogenase | Nicotinamide adenine dinucleotide + L-threonine → L-2-amino-3-oxobutanoic acid + proton + Nicotinamide adenine dinucleotide - reduced | cytosol | 1.1.1.103 | 1116118.3.4429.peg | -
THRD_L: L-Threonine Deaminase | L-threonine → 2-Oxobutanoate + Ammonium | cytosol | 4.3.1.19 | 1116118.3.3926_2.peg or 1116118.3.4627_3.peg | -
OCSERAL: O-carbamoyl-L-serine ammonia-lyase (decarboxylating; pyruvate-forming) | Water + proton + O-Carbamoyl-L-serine ⇌ Carbon dioxide + 2 Ammonium + Pyruvate | cytosol | - | WP_001664774.1 or WP_000626410.1 or WP_024173344.1 | -
PSERT: Phosphoserine Transaminase | 3-phosphonatooxypyruvate(3-) + L-glutamate → 2-Oxoglutarate + O-Phospho-L-serine | cytosol | 2.6.1.52 | 1116118.3.1239_2.peg | -
PSP_L: Phosphoserine Phosphatase (L-Serine) | Water + O-Phospho-L-serine → hydrogenphosphate + L-serine | cytosol | 3.1.3.3 | 1116118.3.3182_6.peg or 1116118.3.5348_4.peg | -
SERD_D: d_Serine deaminase | D-serine → Ammonium + Pyruvate | cytosol | 4.3.1.18 | ECBCE034MS14_RS11280 or WP_000426433.1 | -

Genes: ECBCE034MS14_RS15785, 1116118.3.2881_2.peg, 1116118.3.4192_2.peg, 1116118.3.4803.peg, 1116118.3.4884.peg, 1116118.3.5366.peg, ECBCE034MS14_RS22200, WP_001159109.1, ECBCE034MS14_RS22205, WP_001349988.1, ECBCE034MS14_RS17030, WP_000737340.1, WP_001443420.1, ECBCE034MS14_RS22120, ECBCE034MS14_RS15620, ECBCE034MS14_RS00885, ECBCE034MS14_RS04520, ECBCE034MS14_RS07845, ECBCE034MS14_RS07840, ECBCE034MS14_RS07835, WP_001028614.1, ECBCE034MS14_RS10670, ECBCE034MS14_RS23175, 1116118.3.3172.peg, 1116118.3.3784_5.peg, 1116118.3.4430_4.peg, 1116118.3.4803_1.peg, 1116118.3.5366_1.peg, 1116118.3.5367_6.peg, WP_001664774.1, WP_000626410.1, WP_024173344.1, 1116118.3.1239_2.peg, 1116118.3.3182_6.peg, 1116118.3.5348_4.peg, ECBCE034MS14_RS11280, WP_000426433.1, 1116118.3.1194.peg, 1116118.3.4429.peg, 1116118.3.3926_2.peg, 1116118.3.4627_3.peg, 1116118.3.5368.peg